EMBL GEMs Aerococcus viridans CCUG4311: Butanoate metabolism
Organism: Aerococcus viridans CCUG4311
5 reactions and 3 genes.
The model file names no subsystems; reactions are grouped by the subsystem or pathway that their identifiers have in BiGG, VMH, KEGG or MetaCyc, so a group may be only a fragment of its pathway.

1. Acetoin dehydrogenase, EC 1.1.1.303
   Nicotinamide adenine dinucleotide + R Acetoin => H+ + Nicotinamide adenine dinucleotide - reduced + Diacetyl  (cytosol)
   Genes: AWM76_RS06795 [WP_003141791_1]

2. Acetoin dehydrogenase
   Nicotinamide adenine dinucleotide phosphate + R Acetoin => H+ + Nicotinamide adenine dinucleotide phosphate - reduced + Diacetyl  (cytosol)
   Genes: AWM76_RS06795 [WP_003141791_1]

3. Butyrate kinase, EC 2.7.2.7
   ATP + Butyrate (n-C4:0) => ADP + Butanoyl phosphate  (cytosol)

4. Phosphate butyryltransferase, EC 2.3.1.19
   Butanoyl-CoA + Phosphate <=> Coenzyme A + Butanoyl phosphate  (cytosol)
   Genes: pta [WP_039936052_1]

5. HCO3 equilibration reaction, EC 4.2.1.1
   CO2 + H2O <=> H+ + Bicarbonate  (cytosol)
   Genes: AWM76_RS01730 [WP_003143142_1] (can also be spontaneous)

Genes: AWM76_RS06795, AWM76_RS01730, pta